Cardiolipin Biosynthesis CL(a-13:0/i-14:0/i-16:0/i-22:0) (SMP0046094, PW047000)

Organism: Homo sapiens
Category: Disease

Summary:
Cardiolipin (CL) is an important component of the inner mitochondrial membrane where it constitutes about 20% of the total lipid composition. It is essential for the optimal function of numerous enzymes that are involved in mitochondrial energy metabolism. (Wikipedia) Cardiolipin biosynthesis occurs mainly in the mitochondria, but there also exists an alternative synthesis route for CDP-diacylglycerol that takes place in the endoplasmic reticulum. This second route may supplement this pathway. All membrane-localized enzymes are coloured dark green in the image. First, dihydroxyacetone phosphate (or glycerone phosphate) from glycolysis is used by the cytosolic enzyme glycerol-3-phosphate dehydrogenase [NAD(+)] to synthesize sn-glycerol 3-phosphate. Second, the mitochondrial outer membrane enzyme glycerol-3-phosphate acyltransferase esterifies an acyl-group to the sn-1 position of sn-glycerol 3-phosphate to form 1-acyl-sn-glycerol 3-phosphate (lysophosphatidic acid or LPA). Third, the enzyme 1-acyl-sn-glycerol-3-phosphate acyltransferase converts LPA into phosphatidic acid (PA or 1,2-diacyl-sn-glycerol 3-phosphate) by esterifying an acyl-group to the sn-2 position of the glycerol backbone. PA is then transferred to the inner mitochondrial membrane to continue cardiolipin synthesis. Fourth, magnesium-dependent phosphatidate cytidylyltransferase catalyzes the conversion of PA into CDP-diacylglycerol. Fifth, CDP-diacylglycerol--glycerol-3-phosphate 3-phosphatidyltransferase synthesizes phosphatidylglycerophosphate (PGP). Sixth, phosphatidylglycerophosphatase and protein-tyrosine phosphatase dephosphorylates PGP to form phosphatidylglycerol (PG). Last, cardiolipin synthase catalyzes the synthesis of cardiolipin by transferring a phosphatidyl group from a second CDP-diacylglycerol to PG. It requires a divalent metal cation cofactor. Newly synthesized cardiolipins undergo remodeling, a process carried out by the enzyme tafazzin. A mutated tafazzin gene disrupts this post-synthetic remodeling and causes Barth syndrome (BTHS), an X-linked human disease (PMID: 16973164). BTHS patients seem to lack acyl specificity and consequently, many potential cardiolipin species can exist (PMID: 16226238).

Steps:
1. NADH + Dihydroxyacetone phosphate + Hydrogen Ion => NAD + Glycerol 3-phosphate; catalyst: Glycerol-3-phosphate dehydrogenase [NAD(+)], cytoplasmic (GPD1)
2. Anteisotridecanoyl-CoA + Glycerol 3-phosphate => Coenzyme A + LPA(a-13:0/0:0); catalyst: Glycerol-3-phosphate acyltransferase 1, mitochondrial (GPAM)
3. LPA(a-13:0/0:0) + Isotetradecanoyl-CoA => Coenzyme A + PA(a-13:0/i-14:0); catalyst: 1-acyl-sn-glycerol-3-phosphate acyltransferase epsilon (AGPAT5)
4. Cytidine triphosphate + PA(a-13:0/i-14:0) => CDP-DG(a-13:0/i-14:0) + Pyrophosphate; catalyst: Phosphatidate cytidylyltransferase 2 (CDS2); EC 2.7.7.41
5. CDP-DG(a-13:0/i-14:0) + Glycerol 3-phosphate => Cytidine monophosphate + PGP(a-13:0/i-14:0); catalyst: CDP-diacylglycerol--glycerol-3-phosphate 3-phosphatidyltransferase, mitochondrial (PGS1); EC 2.7.8.5
6. Water + PGP(a-13:0/i-14:0) => PG(a-13:0/i-14:0) + Phosphate; catalyst: Phosphatidylglycerophosphatase and protein-tyrosine phosphatase 1 (PTPMT1)
7. CDP-DG(i-16:0/i-22:0) + PG(a-13:0/i-14:0) => Cytidine monophosphate + CL(a-13:0/i-14:0/i-16:0/i-22:0); catalyst: Cardiolipin synthase (CRLS1)

Linked pathways:
Glycolysis via Dihydroxyacetone phosphate

Proteins:
Phosphatidate cytidylyltransferase 2 (CDS2, O95674); Cardiolipin synthase (CRLS1, Q9UJA2); CDP-diacylglycerol--glycerol-3-phosphate 3-phosphatidyltransferase, mitochondrial (PGS1, Q32NB8); Glycerol-3-phosphate acyltransferase 1, mitochondrial (GPAM, Q9HCL2); Glycerol-3-phosphate dehydrogenase [NAD(+)], cytoplasmic (GPD1, P21695); Phosphatidylglycerophosphatase and protein-tyrosine phosphatase 1 (PTPMT1, Q8WUK0); 1-acyl-sn-glycerol-3-phosphate acyltransferase epsilon (AGPAT5, Q9NUQ2)

Metabolites:
Anteisotridecanoyl-CoA; CDP-DG(a-13:0/i-14:0); CDP-DG(i-16:0/i-22:0); CL(a-13:0/i-14:0/i-16:0/i-22:0); Coenzyme A; Cytidine monophosphate; Cytidine triphosphate; Dihydroxyacetone phosphate; Glycerol 3-phosphate; Hydrogen Ion; Isotetradecanoyl-CoA; LPA(a-13:0/0:0); NAD; NADH; PA(a-13:0/i-14:0); PG(a-13:0/i-14:0); PGP(a-13:0/i-14:0); Phosphate; Pyrophosphate; Water

References:
PMID 16678169, PMID 21173190, PMID 22409430, PMID 18238778, PMID 16460752, PMID 24549054, PMID 7772607, PMID 14702039, PMID 17974005